Pathway: Two-component system - Bacteroides thetaiotaomicron 7330
KEGG pathway btho02020
Organism: Bacteroides thetaiotaomicron 7330 (Prokaryotes > Bacteria > Bacteroidota > Bacteroides)
Derived from the reference map by orthology, which does not show that the pathway is active here.
Class: Environmental Information Processing > Signal transduction

Two-component signal transduction systems enable bacteria to sense, respond, and adapt to changes in their environment or in their intracellular state. Each two-component system consists of a sensor protein-histidine kinase (HK) and a response regulator (RR). In the prototypical two-component pathway, the sensor HK phosphorylates its own conserved His residue in response to a signal(s) in the environment. Subsequently, the phosphoryl group of HK is transferred onto a specific Asp residue on the RR. The activated RR can then effect changes in cellular physiology, often by regulating gene expression. Two-component pathways thus often enable cells to sense and respond to stimuli by inducing changes in transcription.

## Interactions and regulation (reference wiring, genes placed by orthology)
Key: -> activation, -| inhibition, => induced expression, =| repressed expression, --- binding, -+- dissociation, ..> indirect effect, -/- lost interaction, ... state change.
Orthophosphate is linked to phoR_1 (relation type not given)
phoR_1 -> srrA (phosphorylation)
srrA => phoB_2
D-Glucose 6-phosphate is linked to uhpC_1/uhpC_2 (relation type not given)
Potassium cation -> kdpD

## Genes
phoR_1 (Btheta7330_00874): Alkaline phosphatase synthesis sensor protein PhoR [K07636; EC 2.7.13.3]
srrA (Btheta7330_01732): Transcriptional regulatory protein SrrA [K07658]
phoB_2 (Btheta7330_04588): Alkaline phosphatase 3 precursor [K01077; EC 3.1.3.1]
pstS_1 (Btheta7330_01897): Phosphate-binding protein PstS precursor [K02040]
kdpD (Btheta7330_00574): Sensor protein KdpD [K07646; EC 2.7.13.3]
kdpA (Btheta7330_00570): Potassium-transporting ATPase A chain [K01546]
kdpB (Btheta7330_00571): Potassium-transporting ATPase B chain [K01547; EC 7.2.2.6]
kdpC (Btheta7330_00572): Potassium-transporting ATPase C chain [K01548]
dnaA (Btheta7330_00898): Chromosomal replication initiator protein DnaA [K02313]
ddpX (Btheta7330_00113): D-alanyl-D-alanine dipeptidase [K08641; EC 3.4.13.22]
uhpC_1 (Btheta7330_03167): Regulatory protein UhpC [K07783]
uhpC_2 (Btheta7330_03257): Regulatory protein UhpC [K07783]
glnB (Btheta7330_02041): Nitrogen regulatory protein P-II [K04751]
glnA_1 (Btheta7330_02039): Glutamine synthetase [K01915; EC 6.3.1.2]
glnA_2 (Btheta7330_02407): Glutamine synthetase [K01915; EC 6.3.1.2]
glnA_3 (Btheta7330_03760): Glutamine synthetase [K01915; EC 6.3.1.2]
zraR_1 (Btheta7330_01644): Transcriptional regulatory protein ZraR [K07713]
zraR_4 (Btheta7330_02280): Transcriptional regulatory protein ZraR [K07713]
zraR_5 (Btheta7330_04486): Transcriptional regulatory protein ZraR [K07713]
rpoN (Btheta7330_04380): RNA polymerase sigma-54 factor [K03092]
glsA1 (Btheta7330_04431): Glutaminase 1 [K01425; EC 3.5.1.2]
cydA (Btheta7330_02841): Cytochrome bd ubiquinol oxidase subunit 1 [K00425; EC 7.1.1.7]
cydB (Btheta7330_02840): Cytochrome bd-I ubiquinol oxidase subunit 2 [K00426; EC 7.1.1.7]
tolC_1 (Btheta7330_00279): Outer membrane protein TolC precursor [K12340]
tolC_2 (Btheta7330_00398): Outer membrane protein TolC precursor [K12340]
ttgC (Btheta7330_00497): putative efflux pump outer membrane protein TtgC precursor [K12340]
Btheta7330_00789: outer membrane channel protein [K12340]
bepC_1 (Btheta7330_00926): Outer membrane efflux protein BepC precursor [K12340]
Btheta7330_01321: outer membrane channel protein [K12340]
oprM_2 (Btheta7330_01684): Outer membrane protein OprM precursor [K12340]
Btheta7330_01746: outer membrane channel protein [K12340]
Btheta7330_01963: Outer membrane efflux protein [K12340]
Btheta7330_01979: outer membrane channel protein [K12340]
Btheta7330_02255: Outer membrane efflux protein [K12340]
Btheta7330_02487: multidrug resistance outer membrane protein MdtQ [K12340]
Btheta7330_02567: Outer membrane efflux protein [K12340]
bepC_2 (Btheta7330_02844): Outer membrane efflux protein BepC precursor [K12340]
Btheta7330_03079: copper/silver efflux system outer membrane protein CusC [K12340]
oprM_5 (Btheta7330_04357): Outer membrane protein OprM precursor [K12340]
Btheta7330_02122: Polysaccharide biosynthesis/export protein [K01991]
Btheta7330_02881: Polysaccharide biosynthesis/export protein [K01991]
Btheta7330_02980: Polysaccharide biosynthesis/export protein [K01991]
yfkJ (Btheta7330_00328): Low molecular weight protein-tyrosine-phosphatase YfkJ [K25307; EC 3.1.3.48]
ptk_2 (Btheta7330_02880): Tyrosine-protein kinase ptk [K16692; EC 2.7.10.3]
Btheta7330_02979: Putative tyrosine-protein kinase in cps region [K16692; EC 2.7.10.3]
wecB (Btheta7330_00141): UDP-N-acetylglucosamine 2-epimerase [K01791; EC 5.1.3.14]
wbpI_3 (Btheta7330_02834): UDP-2,3-diacetamido-2,3-dideoxy-D-glucuronate 2-epimerase [K01791; EC 5.1.3.14]
wbpA (Btheta7330_00140): UDP-N-acetyl-D-glucosamine 6-dehydrogenase [K02472; EC 1.1.1.336]
rhgT_2 (Btheta7330_04113): Rhamnogalacturonan acetylesterase RhgT [K01051; EC 3.1.1.11]
pemA (Btheta7330_04114): Pectinesterase A precursor [K01051; EC 3.1.1.11]
rpoE_1 (Btheta7330_00109): ECF RNA polymerase sigma factor RpoE [K23514]
fecI_1 (Btheta7330_00842): putative RNA polymerase sigma factor FecI [K23514]
Btheta7330_00871: RNA polymerase sigma factor [K23514]
sigL_2 (Btheta7330_01135): ECF RNA polymerase sigma factor SigL [K23514]
rpoE_2 (Btheta7330_01443): ECF RNA polymerase sigma factor RpoE [K23514]
rpoE_3 (Btheta7330_02579): ECF RNA polymerase sigma-E factor [K23514]
rpoE_5 (Btheta7330_03175): ECF RNA polymerase sigma factor RpoE [K23514]
carQ_1 (Btheta7330_03263): RNA polymerase sigma factor CarQ [K23514]
sigL_4 (Btheta7330_03282): ECF RNA polymerase sigma factor SigL [K23514]
rpoE_6 (Btheta7330_03349): ECF RNA polymerase sigma-E factor [K23514]
fecI_3 (Btheta7330_03696): putative RNA polymerase sigma factor FecI [K23514]
rpoE_7 (Btheta7330_03745): ECF RNA polymerase sigma-E factor [K23514]
Btheta7330_03856: RNA polymerase sigma factor [K23514]
cnrH (Btheta7330_04155): RNA polymerase sigma factor CnrH [K23514]
sigW_9 (Btheta7330_04263): ECF RNA polymerase sigma factor SigW [K23514]
Btheta7330_04325: RNA polymerase sigma factor [K23514]
sigW_10 (Btheta7330_04421): ECF RNA polymerase sigma factor SigW [K23514]
sigX_2 (Btheta7330_05025): RNA polymerase sigma factor SigX [K23514]
Btheta7330_00642: fec operon regulator FecR [K07165]
Btheta7330_00843: fec operon regulator FecR [K07165]
wbpI_1 (Btheta7330_01876): UDP-2,3-diacetamido-2,3-dideoxy-D-glucuronate 2-epimerase [K01791; EC 5.1.3.14]
